Naphthalene degradation in Lacticaseibacillus paracasei
Subsystem of Lactobacillus paracasei strain B2 (Tjmoutinho/Lactobacillus), a genome-scale metabolic model of Lacticaseibacillus paracasei. It holds 7 reactions and 3 genes.
The model file names no subsystems; reactions are grouped by the subsystem or pathway that their identifiers have in BiGG, VMH, KEGG or MetaCyc, so a group may be only a fragment of its pathway.

1. rxn04723 (rxn04723_c), EC 1.2.1.-
   H2O + NAD + 3-Methylsalicylaldehyde ⇌ NADH + 2 H+ + 3-Methylsalicylate  (cytosol)
   Genes: 1597_._135_._peg_._2379

2. (2-naphthyl)methanol:NAD+ oxidoreductase (rxn04736_c), EC 1.1.1.1
   NAD + (2-Naphthyl)methanol ⇌ NADH + H+ + 2-Naphthaldehyde  (cytosol)
   Genes: 1597_._135_._peg_._1856 or 1597_._135_._peg_._954

3. rxn04737 (rxn04737_c), EC 1.2.1.-
   H2O + NAD + 2-Naphthaldehyde ⇌ NADH + 2 H+ + 2-Naphthoic acid  (cytosol)
   Genes: 1597_._135_._peg_._2379

4. salicylaldehyde:NAD+ oxidoreductase (rxn02107_c), EC 1.2.1.-, 1.2.1.65
   H2O + NAD + Salicylaldehyde ⇌ NADH + 2 H+ + SALC  (cytosol)
   Genes: 1597_._135_._peg_._2379

5. 1-hydroxymethylnaphthalene:NAD+ oxidoreductase (rxn04726_c), EC 1.1.1.1
   NAD + 1-Naphthalenemethanol ⇌ NADH + H+ + 1-Naphthaldehyde  (cytosol)
   Genes: 1597_._135_._peg_._1856 or 1597_._135_._peg_._954

6. rxn04727 (rxn04727_c), EC 1.2.1.-
   H2O + NAD + 1-Naphthaldehyde ⇌ NADH + 2 H+ + 1-Naphthoic acid  (cytosol)
   Genes: 1597_._135_._peg_._2379

7. rxn04744 (rxn04744_c), EC 1.2.1.-
   H2O + NAD + 4-Hydroxymethylsalicylaldehyde ⇌ NADH + 2 H+ + 4-Hydroxymethylsalicylate  (cytosol)
   Genes: 1597_._135_._peg_._2379

Genes: 1597_._135_._peg_._2379, 1597_._135_._peg_._1856, 1597_._135_._peg_._954